AGORA2 Escherichia coli KTE102: Propanoate metabolism
Organism: Escherichia coli KTE102
18 reactions and 32 genes.

1. 2-Hydroxybutyrate:NAD+ Oxidoreductase (2HBO), EC 1.1.1.27
   2-Hydroxybutyrate + NAD+ ⇌ 2-Oxobutanoate + H+ + NADH  (cytosol)
   Genes: A1WO_RS20355
   Rhea 36374; KEGG R01000; MetaNetX MNXR94796

2. 2-Oxobutanoate formate lyase (OBTFL), EC 2.3.1.54
   2-Oxobutanoate + CoA → Formate + Propanoyl-CoA  (cytosol)
   Genes: (A1WO_RS00885 or A1WO_RS12195 or A1WO_RS18495 or A1WO_RS26605) or A1WO_RS00885
   MetaNetX MNXR3938

3. 2-Methylcitrate Synthase (MCITS), EC 2.3.3.5
   H2O + Oxaloacetate + Propanoyl-CoA → 2-methylcitrate(3-) + CoA + H+  (cytosol)
   Genes: A1WO_RS18185
   Rhea 23783; KEGG R00931; MetaNetX MNXR101417

4. 2-methylcitrate dehydratase (MCITD), EC 4.2.1.79
   2-methylcitrate(3-) → (Z)-but-2-ene-1,2,3-tricarboxylate + H2O  (cytosol)
   Genes: A1WO_RS14650 or WP_001275861.1
   MetaNetX MNXR33677

5. 2-methylisocitrate dehydratase (MICITD), EC 4.2.1.99
   (Z)-but-2-ene-1,2,3-tricarboxylate + H2O → (2S,3R)-3-hydroxybutane-1,2,3-tricarboxylate  (cytosol)

6. methylisocitrate lyase (MCITL2), EC 4.1.3.30
   (2S,3R)-3-hydroxybutane-1,2,3-tricarboxylate ⇌ Pyruvate + Succinate  (cytosol)
   Genes: WP_000052173.1 or A1WO_RS14655
   MetaNetX MNXR3442

7. Malonyl CoA pyruvate carboxytransferase (MALCOAPYRCT)
   Malonyl-CoA + Pyruvate ⇌ Acetyl-CoA + Oxaloacetate  (cytosol)
   Genes: A1WO_RS16570
   MetaNetX MNXR14578

8. S 2 Methyl 3 oxopropanoyl CoA pyruvate carboxyltransferase (PYRCT)
   (S)-methylmalonyl-CoA(5-) + Pyruvate ⇌ Oxaloacetate + Propanoyl-CoA  (cytosol)
   Genes: A1WO_RS16570
   MetaNetX MNXR84576

9. Propanoyl-CoA:acetyl-CoA C-acyltransferase (PPCOACAT)
   choloyl-CoA(4-) + Propanoyl-CoA ⇌ 3alpha,7alpha,12alpha-trihydroxy-24-oxo-5beta-cholestan-26-oyl-CoA(4-) + CoA  (cytosol)
   Genes: WP_001335915.1 or A1WO_RS14610

10. Phosphate acetyltransferase (PTA2), EC 2.3.1.8
   phosphate + Propanoyl-CoA → CoA + Propanoyl phosphate  (cytosol)
   Genes: WP_000086722.1 or A1WO_RS04715
   MetaNetX MNXR4501

11. Propionate kinase (PPAKr), EC 2.7.2.1
   ADP + Propanoyl phosphate ⇌ ATP + Propionate  (cytosol)
   Genes: (A1WO_RS00880 or WP_000095707.1 or A1WO_RS04720) or (A1WO_RS00880 or WP_001297162.1) or (A1WO_RS00880 or WP_001297162.1)
   MetaNetX MNXR4375

12. Acetate Coenzyme A Ligase (ADP-Forming) (ACCOAL), EC 6.2.1.13
   ATP + CoA + Propionate → ADP + phosphate + Propanoyl-CoA  (cytosol)
   Genes: (WP_000010274.1 or A1WO_RS14645) and (WP_016244140.1 or A1WO_RS17755)
   MetaNetX MNXR95221

13. Acetyl Coenzyme A Synthase (Propionate) (ACS2), EC 6.2.1.17
   ATP + CoA + Propionate → AMP + Propanoyl-CoA + Diphosphate  (cytosol)
   Genes: WP_000010274.1 or A1WO_RS14645
   MetaNetX MNXR95222

14. 3-Hydroxypropionate Dehydrogenase (3HPPD), EC 1.1.1.59
   3-hydroxypropionate + NAD+ ⇌ H+ + 3-oxopropanoate + NADH  (cytosol)
   Genes: A1WO_RS08695
   MetaNetX MNXR161

15. 3-Oxopropanoate:NADP+ oxidoreductase (decarboxylating, CoA-acetylating) (MMSAD5)
   CoA + 3-oxopropanoate + NADP+ ⇌ H+ + Malonyl-CoA + NADPH  (cytosol)
   Genes: A1WO_RS21215 or WP_001289165.1 or WP_000799956.1
   MetaNetX MNXR8994

16. Acetoacetyl Coenzyme A:Acetate Coa-Transferase (AACOAT), EC 6.2.1.16
   Acetoacetate + ATP + CoA → Acetoacetyl-CoA + AMP + Diphosphate  (cytosol)
   Genes: unknown gene and (A1WO_RS07520 or WP_032160026.1)
   Rhea 16120; KEGG R01357; MetaNetX MNXR95136

17. ATP:branched-chain-fatty-acid 1-phosphotransferase (BFAPT)
   ATP + H+ + Isobutyrate, 2-Methylpropanoate ⇌ 2-Methylpropanoyl phosphate + ADP  (cytosol)
   Genes: WP_001290322.1

18. Methylmalonyl-CoA mutase (MMM2r), EC 5.4.99.2
   Succinyl-CoA ⇌ (R)-methylmalonyl-CoA(5-)  (cytosol)
   Genes: WP_000064234.1 or A1WO_RS01810
   MetaNetX MNXR3604